Cardiolipin Biosynthesis CL(10:0/13:0/i-13:0/a-21:0) (SMP0599127)

Organism: Rattus norvegicus
Category: Metabolite Pathway / Metabolic
Propagated by homology from SMP0177266

Description:
Cardiolipin (CL) is an important component of the inner mitochondrial membrane where it constitutes about 20% of the total lipid composition. It is essential for the optimal function of numerous enzymes that are involved in mitochondrial energy metabolism (Wikipedia). Cardiolipin biosynthesis occurs mainly in the mitochondria, but there also exists an alternative synthesis route for CDP-diacylglycerol that takes place in the endoplasmic reticulum. This second route may supplement this pathway. All membrane-localized enzymes are coloured dark green in the image. First, dihydroxyacetone phosphate (or glycerone phosphate) from glycolysis is used by the cytosolic enzyme glycerol-3-phosphate dehydrogenase [NAD(+)] to synthesize sn-glycerol 3-phosphate. Second, the mitochondrial outer membrane enzyme glycerol-3-phosphate acyltransferase esterifies an acyl-group to the sn-1 position of sn-glycerol 3-phosphate to form 1-acyl-sn-glycerol 3-phosphate (lysophosphatidic acid or LPA). Third, the enzyme 1-acyl-sn-glycerol-3-phosphate acyltransferase converts LPA into phosphatidic acid (PA or 1,2-diacyl-sn-glycerol 3-phosphate) by esterifying an acyl-group to the sn-2 position of the glycerol backbone. PA is then transferred to the inner mitochondrial membrane to continue cardiolipin synthesis. Fourth, magnesium-dependent phosphatidate cytidylyltransferase catalyzes the conversion of PA into CDP-diacylglycerol. Fifth, CDP-diacylglycerol--glycerol-3-phosphate 3-phosphatidyltransferase synthesizes phosphatidylglycerophosphate (PGP). Sixth, phosphatidylglycerophosphatase and protein-tyrosine phosphatase dephosphorylates PGP to form phosphatidylglycerol (PG). Last, cardiolipin synthase catalyzes the synthesis of cardiolipin by transferring a phosphatidyl group from a second CDP-diacylglycerol to PG. It requires a divalent metal cation cofactor.

References:
PMID 15057822, PMID 22673903, PMID 15489334, PMID 15632090